AGORA2 Campylobacter coli 1909, a genome-scale metabolic model of Campylobacter coli 1909: subsystems with one or two reactions

1. 4-oxalocrotonate tautomerase, EC 5.3.2.6
   2-Hydroxymuconate <-> 4-Oxalocrotonate  (cytosol)
   Genes: CCO55_RS02035
2. 4-carboxymuconolactone decarboxylase, EC 4.1.1.44
   2-Carboxy-2,5-dihydro-5-oxofuran-2-acetate + H+ -> 5-Oxo-4,5-dihydrofuran-2-acetate + CO2  (cytosol)
   Genes: trpC [WP_002780808.1]
Subsystem: Benzoate degradation

1. 2-hydroxyglutarate dehydrogenase, EC 1.1.99.2
   2-Oxoglutarate + H+ + NADH <-> 2-hydroxyglutarate + NAD+  (cytosol)
   Genes: WP_002816644.1
Subsystem: Butanoate metabolism

1. (3S)-3-Hydroxyacyl-CoA:NAD+ oxidoreductase
   (Hydroxymethylphenyl)succinyl-CoA + NAD+ <-> Benzoylsuccinyl-CoA + H+ + NADH  (cytosol)
   Genes: WP_002792712.1
2. 4-Carboxymethyl-4-methylbut-2-en-1,4-olide methylmutase
   4-Methylmuconolactone <-> 3-Methylmuconolactone  (cytosol)
   Genes: WP_002784218.1
Subsystem: Toluene degradation

1. 4 hydroxybenzoate carboxy lyase phenol forming
   4-hydroxybenzoate + H+ <-> CO2 + Phenol  (cytosol)
   Genes: WP_002807477.1 or CCO55_RS03725 or FOC43_RS02045 [WP_002780656.1]
2. Acylamide aminohydrolase, EC 3.5.1.4
   Benzamide + H2O -> benzoate + Ammonium  (cytosol)
   Genes: CCO55_RS07370 or CCO55_RS08355
Subsystem: Aminobenzoate degradation

1. UDP-apiose:apigenin 7-O-beta-D-glucoside 2-O-beta-D-apiofuranosyltransferase
   Apigenin 7-O-beta-D-glucoside + UDP-apiose <-> Apigenin 7-O-[beta-D-apiosyl-(1->2)-beta-D-glucoside] + H+ + UDP  (cytosol)
   Genes: CCO55_RS00415
Subsystem: Plant polysaccharide degradation

1. Acetyl-CoA:cortisol O-acetyltransferase
   Acetyl-CoA + cortisol <-> CoA + Hydrocortisone acetate  (cytosol)
   Genes: cysE [WP_002780061.1]
2. 3alpha,7alpha,24-trihydroxy-5beta-cholestanoyl-CoA oxidoreductase (NAD)
   25(S)-trihydroxycoprostanoyl-CoA + NAD+ <-> 3a,7a-Dihydroxy-5b-24-oxocholestanoyl-CoA + H+ + NADH  (cytosol)
   Genes: WP_002792712.1
Subsystem: Steroid metabolism

1. Adenine Phosphoribosyltransferase, EC 2.4.2.7, 2.4.2.8
   Adenine + 5-Phospho-alpha-D-ribose 1-diphosphate -> AMP + Diphosphate  (cytosol)
   Genes: apt [WP_002779611.1] or CCO55_RS00200
2. uracil phosphoribosyltransferase, EC 2.4.2.9
   5-Phospho-alpha-D-ribose 1-diphosphate + uracil -> Diphosphate + UMP  (cytosol)
   Genes: unknown gene and (upp [WP_002788402.1] or CCO55_RS03300)
Subsystem: Nucleotide salvage pathway

1. O-Acetyl-L-serine acetate-lyase (adding N6-substituted adenine)
   O-Acetyl-L-serine + trans-Zeatin <-> Acetate + H+ + Lupinate  (cytosol)
   Genes: WP_002781555.1
Subsystem: Zeatin biosynthesis

1. Benzamide diffusion extracellular to periplasm
   Benzamide [extracellular space] <-> Benzamide [periplasm]
Subsystem: Transport, extracellular

1. (3S)-citryl-CoA oxaloacetate-lyase (acetyl-CoA-forming)
   (3S)-Citryl-CoA <-> Acetyl-CoA + H+ + Oxaloacetate  (cytosol)
   Genes: mltG [WP_002776077.1] or CCO55_RS08255
Subsystem: C5-branched dibasic acid metabolism

1. Diphosphomevalonate Decarboxylase, Cytosol
   (R)-5-Diphosphomevalonate + ATP -> ADP + CO2 + Isopentenyl diphosphate + phosphate  (cytosol)
   Genes: WP_002783662.1
2. (2E,6E)-farnesyl-diphosphate diphosphate-lyase(alpha-farnesene-forming)
   Farnesyl diphosphate <-> alpha-Farnesene + Diphosphate  (cytosol)
   Genes: aroC [WP_002778875.1] or CCO55_RS02455
Subsystem: Squalene and cholesterol synthesis

1. Glucose-1-phosphate cytidylyltransferase (EC 2.7.7.33)
   CTP + D-Glucose 1-phosphate + H+ <-> CDPglucose + Diphosphate  (cytosol)
   Genes: CCO55_RS08690 or WP_002817970.1
2. Sucrose:sucrose 1F-beta-D-fructosyltransferase
   2 Sucrose <-> 1F-beta-D-Fructosylsucrose + D-glucose  (cytosol)
   Genes: CCO55_RS06055 or FOC43_RS06360 [WP_002783644.1] or WP_002777808.1
Subsystem: Starch and sucrose metabolism

1. glutamyl-tRNA reductase, EC 1.2.1.70
   L-Glutamyl-tRNA(Glu) + H+ + NADPH -> L-Glutamate 1-semialdehyde + NADP+ + tRNA (Glu)  (cytosol)
   Genes: CCO55_RS01285 or hemA [WP_002780882.1]
2. Glutamyl-tRNA synthetase, EC 6.1.1.17
   ATP + L-glutamate + tRNA (Glu) -> AMP + L-Glutamyl-tRNA(Glu) + Diphosphate  (cytosol)
   Genes: CCO55_RS03310
Subsystem: tRNA Charging

1. 3-Sulfoalanine Carboxy-Lyase, EC 4.1.1.15, 4.1.1.29
   L-cysteate(1-) + H+ -> CO2 + Taurine  (cytosol)
   Genes: speA [WP_002776646.1] or CCO55_RS05075
2. L-arginine:taurine amidinotransferase
   L-arginine + Taurine <-> Ornithine + Taurocyamine  (cytosol)
   Genes: FOC43_RS06105 [WP_002778066.1] or CCO55_RS02150
Subsystem: Taurine and hypotaurine metabolism

1. [Protein]-L-serine epimerase
   Protein serine <-> [Protein]-D-serine  (cytosol)
   Genes: murI [WP_002778852.1] or CCO55_RS08875
2. ATP:protein-L-histidine N(pi)-phosphotransferase
   ATP + Protein histidine -> ADP + H+ + Protein N-pros-phosphohistidine  (cytosol)
   Genes: CCO55_RS01880 or FOC43_RS04170 [WP_002781587.1]
Subsystem: Histone phosphorylation

1. Methylitaconate delta2-delta3-isomerase
   Methylitaconate <-> 2,3-Dimethylmaleate  (cytosol)
   Genes: FOC43_RS03075 [WP_002781375.1]
Subsystem: Nicotine degradation

1. cis-2-Methyl-5-isopropylhexa-2,5-dienal dehydrogenase
   cis-2-Methyl-5-isopropylhexa-2,5-dienal + H2O + NAD+ <-> cis-2-Methyl-5-isopropylhexa-2,5-dienoic acid + 2 H+ + NADH  (cytosol)
   Genes: FOC43_RS02545 [WP_002779054.1] or CCO55_RS05535
2. trans-2-Methyl-5-isopropylhexa-2,5-dienal dehydrogenase
   H2O + NAD+ + trans-2-Methyl-5-isopropylhexa-2,5-dienal <-> 2 H+ + NADH + trans-2-Methyl-5-isopropylhexa-2,5-dienoic acid  (cytosol)
   Genes: FOC43_RS02545 [WP_002779054.1] or CCO55_RS05535
Subsystem: Limonene and pinene degradation

1. Spore photoproduct lyase (EC 4.1.99.-)
   2-Methylnaphthalene + Fumarate -> Naphthyl-2-methyl-succinic acid  (cytosol)
   Genes: FOC43_RS01160 [WP_002777613.1]
Subsystem: Naphthalene degradation

1. (Z)-phenylacetaldehyde-oxime hydro-lyase
   (Z)-Phenylacetaldehyde oxime <-> Benzyl cyanide + H2O  (cytosol)
   Genes: WP_002786429.1 or CCO55_RS00095
Subsystem: Cyanoamino acid metabolism

1. Inorganic Diphosphatase, EC 3.6.1.1
   H2O + Diphosphate -> H+ + 2 phosphate  (cytosol)
   Genes: CCO55_RS01665 or WP_002816781.1
Subsystem: Oxidative phosphorylation

1. Sedoheptulose 1,7-bisphosphate 1-phosphohydrolase
   H2O + Sedoheptulose 1,7-bisphosphate -> phosphate + Sedoheptulose 7-phosphate  (cytosol)
   Genes: CCO55_RS05350
Subsystem: Carbon fixation in photosynthetic organisms

1. S-Adenosyl-L-methionine:unsaturated-phospholipid methyltransferase
   S-Adenosyl-L-methionine + Phospholipid olefinic fatty acid <-> S-Adenosyl-L-homocysteine + H+ + Phospholipid methylene fatty acid  (cytosol)
   Genes: CCO55_RS07060
Subsystem: Isoquinoline alkaloid biosynthesis

1. Selenophosphate Synthase, EC 2.7.9.3
   ATP + H2O + Selenide -> AMP + phosphate + Selenophosphate  (cytosol)
   Genes: CCO55_RS02870
Subsystem: Selenoamino acid metabolism

1. Alcohol Dehydrogenase Bile Acid Biosynthesis
   NAD+ + 5beta-cholestane-3alpha,7alpha,26-triol <-> H+ + NADH + 3alpha,7alpha-dihydroxy-5beta-cholestan-26-al  (cytosol)
   Genes: WP_002788731.1 or CCO55_RS04125
Subsystem: Bile acid synthesis